One subsystem of SRR9274872.asm1 (Gibbons-Lab/2021_microbiome_course_data), a genome-scale metabolic model of an organism or community that the file does not name: 5 reactions and 4 genes.
The model file names no subsystems; reactions are grouped by the subsystem or pathway that their identifiers have in BiGG, VMH, KEGG or MetaCyc, so a group may be only a fragment of its pathway.

- ATP + CoA + Propionate (n-C3:0) => AMP + Propanoyl-CoA + Diphosphate in the cytosol. Acetyl-CoA synthase (propionate) (EC 6.2.1.17), encoded by k141_113_16. MetaNetX MNXR95222.
- CoA + Propionyladenylate <=> AMP + Propanoyl-CoA in the cytosol. PACPT_1, encoded by k141_113_16.
- ATP + Bicarbonate + Propanoyl-CoA => ADP + H+ + (S)-Methylmalonyl-CoA + Phosphate in the cytosol. Propionyl-CoA carboxylase (EC 6.4.1.3), encoded by k141_142_39 or k141_4_16 or k141_99_124. Rhea 23720, 23721; KEGG R01859; MetaNetX MNXR103100.
- ATP + Propionate (n-C3:0) <=> Propionyladenylate + Diphosphate in the cytosol. APAT_1, encoded by k141_113_16.
- CoA + (S)-Methylmalonate semialdehyde + NAD+ => CO2 + NADH + Propanoyl-CoA in the cytosol. (S)-Methylmalonate semialdehyde:NAD+ oxidoreductase (CoA-propanoylating) (EC 1.2.1.27), no gene assigned. Rhea 31047, 31048; KEGG R00935; MetaNetX MNXR101666.

Genes: k141_113_16, k141_142_39, k141_4_16, k141_99_124

Subsystem: Propanoate metabolism